putrescine degradation V in Megasphaera sp. MJR8396C
Subsystem of 2775506928_genes (wtscott31/megasphaera-mjr8396c-gem), a genome-scale metabolic model of Megasphaera sp. MJR8396C. It holds 4 reactions and 3 genes.

1. 3-aminopropanal:NAD+ oxidoreductase, EC 1.2.1.3
   2 H+ + NADH + beta-Alanine ⇌ H2O + NAD + 3-Aminopropanal  (cytosol)
   Genes: 2776383028 or 2776383276

2. 1-pyrroline dehydrogenase, EC 1.2.1.19
   2 H2O + NAD + 1-Pyrroline → 2 H+ + NADH + GABA  (cytosol)
   Genes: 2776383028 or 2776383276

3. putrescine:pyruvate aminotransferase, EC 2.6.1.113
   Pyruvate + Putrescine ⇌ L-Alanine + 4-Aminobutanal  (cytosol)
   Genes: 2776381876

4. 4-aminobutanal:NAD+ 1-oxidoreductase, EC 1.2.1.3
   H2O + NAD + 4-Aminobutanal → 2 H+ + NADH + GABA  (cytosol)
   Genes: 2776383028 or 2776383276

Genes: 2776383028, 2776383276, 2776381876